MEint10152_SEED_model (celawson87/reverseEcology): Exchange and demand reactions
Organism: an organism or community that the file does not name
71 reactions.

Boundary reactions, extracellular_0, both ways: met-L-ala-L; L-Valine; Ala-Leu; Mg; Gly-Cys; fe3; Citrate; D-Glucose; D-Mannose; K+; Zn2+; Phosphate; Gly-Tyr; Sulfate; Spermidine; Dulcose; Glycerol-3-phosphate; Cys-Gly; ala-L-glu-L; gly-asp-L; D-Fructose; Salicin; H2S2O3; Ala-His; Gly-Leu; ala-L-asp-L; Maltohexaose; L-Proline; D-Mannitol; Sorbitol; Ala-Gln; L-Isoleucine; L-Glutamine; BET; L-Leucine; HYXN; Fe(III)dicitrate; Fe2+; Cl-; gly-glu-L; GLUM; PPi; Gly-Gln; gly-asn-L; Amylotriose; Cytosine; L-alanylglycine; N-Acetyl-D-glucosamine; Thiamin; Nitrate; Na+; Gly-Met; Uracil; Co2+; TRHL; Sucrose; Maltose; Gly-Phe; Urea; Putrescine; ala-L-Thr-L; gly-pro-L; Allantoin; Cd2+; Ursin; Nitrite; H2O; CO2; O2.
Boundary reactions, cytosol_0, both ways: glycogen(n-1); Biomass.